PWY66-429 in Enterococcus faecalis
Subsystem of KB1 (AGStecher/OMM12-Resource), a genome-scale metabolic model of Enterococcus faecalis. It holds 9 reactions and 6 genes.

1. Octanoyl-[acyl-carrier protein]:malonyl-[acyl-carrier-protein] C-acyltransferase (decarboxylating), EC 2.3.1.180
   H+ + Octanoyl-ACP + Malonyl-acyl-carrierprotein- => CO2 + 3-oxodecanoyl-acp + ACP  (cytosol)
   Genes: QQR11098_1 or QQR11103_1 or QQR11284_1 or QQR11360_1 or QQR12979_1

2. acetyl-CoA:[acyl-carrier-protein] S-acetyltransferase, EC 2.3.1.180
   Acetyl-CoA + ACP <=> CoA + Acetyl-ACP  (cytosol)
   Genes: QQR11098_1 or QQR11284_1 or QQR11360_1

3. Acyl-[acyl-carrier-protein]:malonyl-[acyl-carrier-protein] C-acyltransferase (decarboxylating), EC 2.3.1.180
   H+ + Malonyl-acyl-carrierprotein- + Acetyl-ACP => CO2 + Acetoacetyl-ACP + ACP  (cytosol)
   Genes: QQR11098_1 or QQR11103_1 or QQR11284_1 or QQR11360_1 or QQR12979_1

4. Malonyl-CoA:[acyl-carrier-protein] S-malonyltransferase, EC 2.3.1.39
   Malonyl-CoA + ACP => CoA + Malonyl-acyl-carrierprotein-  (cytosol)
   Genes: QQR11101_1 or QQR11284_1 or QQR11360_1

5. Tetradecanoyl-[acyl-carrier protein]:malonyl-[acyl-carrier-protein] C-acyltransferase (decarboxylating), EC 2.3.1.180
   H+ + Myristoyl-ACP + Malonyl-acyl-carrierprotein- => CO2 + 3-oxohexadecanoyl-acp + ACP  (cytosol)
   Genes: QQR11098_1 or QQR11103_1 or QQR11284_1 or QQR11360_1 or QQR12979_1

6. dodecanoyl-[acyl-carrier-protein]:malonyl-[acyl-carrier-protein] C-acyltransferase (decarboxylating), EC 2.3.1.180
   H+ + Dodecanoyl-ACP + Malonyl-acyl-carrierprotein- => CO2 + 3-oxotetradecanoyl-acp + ACP  (cytosol)
   Genes: QQR11098_1 or QQR11103_1 or QQR11284_1 or QQR11360_1 or QQR12979_1

7. butyryl-[acyl-carrier protein]:malonyl-[acyl-carrier-protein] C-acyltransferase (decarboxylating), EC 2.3.1.180
   H+ + Butyryl-ACP + Malonyl-acyl-carrierprotein- => CO2 + 3-Oxohexanoyl-[acp] + ACP  (cytosol)
   Genes: QQR11098_1 or QQR11103_1 or QQR11284_1 or QQR11360_1 or QQR12979_1

8. Decanoyl-[acyl-carrier protein]:malonyl-[acyl-carrier-protein] C-acyltransferase (decarboxylating), EC 2.3.1.180
   H+ + Decanoyl-ACP + Malonyl-acyl-carrierprotein- => CO2 + 3-oxododecanoyl-acp + ACP  (cytosol)
   Genes: QQR11098_1 or QQR11103_1 or QQR11284_1 or QQR11360_1 or QQR12979_1

9. hexanoyl-[acyl-carrier protein]:malonyl-[acyl-carrier-protein] C-acyltransferase (decarboxylating), EC 2.3.1.180
   H+ + Hexanoyl-ACP + Malonyl-acyl-carrierprotein- => CO2 + 3-oxooctanoyl-acp + ACP  (cytosol)
   Genes: QQR11098_1 or QQR11103_1 or QQR11284_1 or QQR11360_1 or QQR12979_1

Genes: QQR11098_1, QQR11103_1, QQR11284_1, QQR11360_1, QQR12979_1, QQR11101_1